A KEGG organism pathway
Organism: Burkholderia pseudomallei MSHR146 (Prokaryotes > Bacteria > Betaproteobacteria > Burkholderia)
Genes are placed on KEGG's reference pathway by orthology. The organism may not use every step.

Reactions:
- L-Tryptophan => L-Formylkynurenine. L-Tryptophan + Oxygen <=> L-Formylkynurenine (R00678, EC 1.13.11.11). Catalysed by tryptophan 2,3-dioxygenase: kynA (BBN_2725).
- L-Formylkynurenine => L-Kynurenine. L-Formylkynurenine + H2O <=> Formate + L-Kynurenine (R01959, EC 3.5.1.9). Catalysed by arylformamidase: BBN_2059; arylformamidase: kynB (BBN_2723).
- 3-Hydroxy-L-kynurenine => 3-Hydroxyanthranilate. 3-Hydroxy-L-kynurenine + H2O <=> 3-Hydroxyanthranilate + L-Alanine (R02668, EC 3.7.1.3). Catalysed by kynureninase: kynU (BBN_2724).
- 3-Hydroxyanthranilate => Cinnavalininate. 2 3-Hydroxyanthranilate + 4 Oxygen <=> Cinnavalininate + 2 Superoxide + 2 Hydrogen peroxide + 2 H+ (R02670, EC 1.11.1.21, 1.11.1.6). Catalysed by catalase: katE (BBN_5706), BBN_3453, katB (BBN_4455); catalase-peroxidase: katG (BBN_572).
- Indole-3-acetaldehyde => Indole-3-acetate. Indole-3-acetaldehyde + NAD+ + H2O <=> Indole-3-acetate + NADH + H+ (R02678, EC 1.2.1.3). Catalysed by aldehyde dehydrogenase (NAD+): BBN_1545, BBN_2551.
- (Indol-3-yl)acetamide => Indole-3-acetate. (Indol-3-yl)acetamide + H2O <=> Indole-3-acetate + Ammonia (R03096, EC 3.5.1.4, 3.5.1.-). Catalysed by amidase: BBN_2402, BBN_5808, BBN_4370, BBN_5110, BBN_133; indoleacetamide hydrolase: mdlY (BBN_5614).
- L-Formylkynurenine => Formylanthranilate. L-Formylkynurenine + H2O <=> Formylanthranilate + L-Alanine (R03936, EC 3.7.1.3). Catalysed by kynureninase: kynU.
- Formylanthranilate => Anthranilate. Formylanthranilate + H2O <=> Formate + Anthranilate (R00988, EC 3.5.1.9). Catalysed by arylformamidase: BBN_2059; arylformamidase: kynB.
- L-Kynurenine => Anthranilate. L-Kynurenine + H2O <=> Anthranilate + L-Alanine (R00987, EC 3.7.1.3). Catalysed by kynureninase: kynU.
- 2-Oxoadipate => Glutaryl-CoA. 2-Oxoadipate + CoA + NAD+ <=> Glutaryl-CoA + CO2 + NADH + H+ (R01933, EC 1.2.1.-). Catalysed by dihydrolipoyl dehydrogenase: lpdA (BBN_1902), lpdA (BBN_1141), lpdA (BBN_5766); 2-oxoglutarate dehydrogenase E2 component (dihydrolipoamide succinyltransferase): sucB (BBN_1903).
- Glutaryl-CoA => Crotonoyl-CoA. Glutaryl-CoA + Electron-transferring flavoprotein <=> Crotonoyl-CoA + Reduced electron-transferring flavoprotein + CO2 (R02488, EC 1.3.8.6). Catalysed by glutaryl-CoA dehydrogenase: BBN_692.
- Crotonoyl-CoA => (S)-3-Hydroxybutanoyl-CoA. (S)-3-Hydroxybutanoyl-CoA <=> Crotonoyl-CoA + H2O (R03026, EC 4.2.1.17). Catalysed by enoyl-CoA hydratase: BBN_382; 3-hydroxyacyl-CoA dehydrogenase / enoyl-CoA hydratase / 3-hydroxybutyryl-CoA epimerase: BBN_3462.
- (S)-3-Hydroxybutanoyl-CoA => Acetoacetyl-CoA. (S)-3-Hydroxybutanoyl-CoA + NAD+ <=> Acetoacetyl-CoA + NADH + H+ (R01975, EC 1.1.1.35). Catalysed by 3-hydroxyacyl-CoA dehydrogenase / enoyl-CoA hydratase / 3-hydroxybutyryl-CoA epimerase: BBN_3462.
- Acetoacetyl-CoA => Acetyl-CoA. 2 Acetyl-CoA <=> CoA + Acetoacetyl-CoA (R00238, EC 2.3.1.9). Catalysed by acetyl-CoA C-acetyltransferase: BBN_1530, BBN_1535, BBN_1419, BBN_3463, BBN_3161.
- 5-Hydroxy-N-formylkynurenine => 5-Hydroxykynurenine. 5-Hydroxy-N-formylkynurenine + H2O <=> 5-Hydroxykynurenine + Formate (R04911, EC 3.5.1.9). Catalysed by arylformamidase: BBN_2059; arylformamidase: kynB.
- 5-Hydroxyindoleacetaldehyde => 5-Hydroxyindoleacetate. 5-Hydroxyindoleacetaldehyde + NAD+ + H2O <=> 5-Hydroxyindoleacetate + H+ + NADH (R04903, EC 1.2.1.3). Catalysed by aldehyde dehydrogenase (NAD+): BBN_1545, BBN_2551.

This pathway is Tryptophan metabolism - Burkholderia pseudomallei MSHR146.
KEGG pathway bpsu00380
Class: Metabolism > Amino acid metabolism
